One subsystem of Path2Models BMID000000142034, a genome-scale metabolic model of Pseudomonas putida (strain W619): 31 reactions and 103 genes.
The model assigns no subsystems; reactions are grouped by the KEGG pathway of their KEGG reaction, so a group may be only a fragment of its pathway. Arrows are two-way because the pipeline did not curate directions.

1. Succinate:CoA ligase (ADP-forming), EC 6.2.1.4, 6.2.1.5
   ADP + phosphate + succinyl-CoA(5-) <=> CoA + succinate(2-) + ATP  (intracellular)
   Genes: PputW619_3508 or PputW619_3509
   KEGG R00405

2. Succinate:(acceptor) oxidoreductase, EC 1.3.5.1, 1.3.99.1
   H(+) + succinate(2-) + FAD <=> H(+) + FADH2 + fumarate(2-)  (intracellular)
   Genes: PputW619_3513 or PputW619_3514 or PputW619_3515 or PputW619_3516
   KEGG R00408

3. (S)-malate hydro-lyase (fumarate-forming), EC 4.2.1.2
   H2O + fumarate(2-) <=> (S)-malate  (intracellular)
   Genes: PputW619_1000 or PputW619_1362 or PputW619_4271 or MetaCyc_GHHJ_1383_MONOMER or MetaCyc_GHHJ_4333_MONOMER or MetaCyc_GHHJ_2884_MONOMER
   KEGG R01082

4. succinyl-CoA:malate CoA-transferase, EC 2.8.3.-
   succinyl-CoA(5-) + (S)-malate <=> (S)-malyl-CoA + succinate(2-)  (intracellular)
   Genes: PputW619_3508 or PputW619_3509
   KEGG R00406

5. (3S)-3-carboxy-3-hydroxypropanoyl-CoA glyoxylate-lyase (acetyl-CoA-forming), EC 4.1.3.24
   acetyl-CoA(4-) + glyoxylate <=> (S)-malyl-CoA  (intracellular)
   KEGG R00473

6. (S)-malate:NAD+ oxidoreductase, EC 1.1.1.299, 1.1.1.37, 1.1.1.38
   H(+) + NADH(2-) + oxaloacetate <=> NAD(+) + (S)-malate  (intracellular)
   Genes: MetaCyc_GHHJ_4256_MONOMER
   KEGG R00342

7. (S)-3-Hydroxybutanoyl-CoA:NAD+ oxidoreductase, EC 1.1.1.157, 1.1.1.211, 1.1.1.35
   H(+) + NADH(2-) + acetoacetyl-CoA(4-) <=> (S)-3-hydroxybutanoyl-CoA(4-) + NAD(+)  (intracellular)
   Genes: PputW619_1652 or PputW619_2195 or PputW619_2627 or PputW619_4530 or PputW619_4906
   KEGG R01975

8. (S)-3-Hydroxybutanoyl-CoA hydro-lyase, EC 4.2.1.-, 4.2.1.116, 4.2.1.17, 4.2.1.55
   H2O + crotonoyl-CoA(4-) <=> (S)-3-hydroxybutanoyl-CoA(4-)  (intracellular)
   Genes: PputW619_1454 or PputW619_1652 or PputW619_1841 or PputW619_2625 or PputW619_3343 or PputW619_3454 or MetaCyc_GHHJ_1065_MONOMER or MetaCyc_GHHJ_1475_MONOMER or MetaCyc_GHHJ_1885_MONOMER or MetaCyc_GHHJ_2670_MONOMER or MetaCyc_GHHJ_2683_MONOMER or MetaCyc_GHHJ_2928_MONOMER or MetaCyc_GHHJ_3387_MONOMER or MetaCyc_GHHJ_3505_MONOMER
   KEGG R03026

9. 5-methyltetrahydrofolate:NAD+ oxidoreductase, EC 1.5.1.20
   H(+) + NADH(2-) + (6R)-5,10-methylenetetrahydrofolate <=> 5-methyltetrahydrofolate(2-) + NAD(+)  (intracellular)
   Genes: PputW619_0488 or PputW619_0801 or MetaCyc_GHHJ_811_MONOMER or MetaCyc_GHHJ_489_MONOMER
   KEGG R07168

10. isocitrate hydro-lyase (cis-aconitate-forming), EC 4.2.1.3
   H2O + cis-aconitate(3-) <=> isocitrate(3-)  (intracellular)
   Genes: PputW619_1631 or PputW619_1777 or PputW619_1780
   KEGG R01900

11. Isocitrate:NADP+ oxidoreductase (decarboxylating), EC 1.1.1.42
   CO(2) + 2-oxoglutarate + NADPH <=> NADP(+) + isocitrate(3-)  (intracellular)
   Genes: PputW619_3415 or PputW619_3416
   KEGG R00267

12. 3-oxopropanoate:NADP+ oxidoreductase (CoA-malonylating), EC 1.2.1.-, 1.2.1.18, 1.2.1.75
   H(+) + malonyl-CoA(5-) + NADPH <=> CoA + 3-oxopropanoate + NADP(+)  (intracellular)
   Genes: PputW619_0767 or PputW619_2619 or PputW619_4566
   KEGG R00740

13. 3-hydroxypropionate:NADP+ oxidoreductase, EC 1.1.1.-, 1.1.1.298
   H(+) + 3-oxopropanoate + NADPH <=> NADP(+) + 3-hydroxypropanoate  (intracellular)
   Genes: MetaCyc_GHHJ_543_MONOMER
   KEGG R09289

14. 5,10-methylenetetrahydrofolate:NADP+ oxidoreductase, EC 1.5.1.5
   (6R)-5,10-methylenetetrahydrofolate + NADP(+) <=> (6R)-5,10-methenyltetrahydrofolate + NADPH  (intracellular)
   Genes: PputW619_1739 or MetaCyc_GHHJ_1778_MONOMER
   KEGG R01220

15. 5,10-Methenyltetrahydrofolate 5-hydrolase (decyclizing), EC 3.5.4.9, 6.3.4.3
   H2O + (6R)-5,10-methenyltetrahydrofolate <=> H(+) + 10-formyltetrahydrofolate(2-)  (intracellular)
   Genes: PputW619_1739 or MetaCyc_GHHJ_1778_MONOMER
   KEGG R01655

16. Formate:tetrahydrofolate ligase (ADP-forming), EC 3.5.4.9, 6.3.4.3
   ATP + formate + (6S)-5,6,7,8-tetrahydrofolate <=> 10-formyltetrahydrofolate(2-) + ADP + phosphate  (intracellular)
   Genes: PputW619_1222 or PputW619_4162 or PputW619_4612
   KEGG R00943

17. formate:NADP+ oxidoreductase, EC 1.2.1.2, 1.2.1.43
   formate + NADP(+) <=> CO(2) + NADPH  (intracellular)
   Genes: PputW619_0543 or PputW619_0544 or PputW619_0545 or PputW619_0546 or PputW619_1706 or PputW619_1707 or PputW619_1708 or PputW619_1709 or MetaCyc_GHHJ_546_MONOMER or MetaCyc_GHHJ_547_MONOMER or MetaCyc_GHHJ_1745_MONOMER or MetaCyc_GHHJ_1747_MONOMER or MetaCyc_GHHJ_1748_MONOMER
   KEGG R00134

18. phosphate:oxaloacetate carboxy-lyase (adding phosphate;phosphoenolpyruvate-forming), EC 4.1.1.31
   H(+) + oxaloacetate + phosphate <=> CO(2) + H2O + phosphoenolpyruvate  (intracellular)
   Genes: PputW619_4112 or PputW619_4959
   KEGG R00345

19. pyruvate:ferredoxin 2-oxidoreductase (CoA-acetylating), EC 1.2.7.-, 1.2.7.1
   H(+) + CO(2) + reduced ferredoxin + acetyl-CoA(4-) <=> CoA + oxidized ferredoxin + pyruvate  (intracellular)
   Genes: PputW619_3510 or PputW619_3745 or PputW619_4864 or PputW619_4865 or PputW619_5145
   KEGG R01196

20. 2-oxoglutarate:ferredoxin oxidoreductase (decarboxylating), EC 1.2.7.3
   2 H(+) + CO(2) + 2 reduced ferredoxin + succinyl-CoA(5-) <=> CoA + 2 oxidized ferredoxin + 2-oxoglutarate  (intracellular)
   Genes: PputW619_3510 or PputW619_3511 or PputW619_3512 or PputW619_3745 or PputW619_5145
   KEGG R01197

21. Pyruvate:carbon-dioxide ligase (ADP-forming), EC 6.4.1.1
   pyruvate + ATP + bicarbonate <=> H(+) + oxaloacetate + ADP + phosphate  (intracellular)
   Genes: PputW619_5124 or PputW619_5125 or MetaCyc_GHHJ_5220_MONOMER
   KEGG R00344

22. acetyl-CoA:oxaloacetate C-acetyltransferase [(pro-S)-carboxymethyl-forming, ADP-phosphorylating], EC 2.3.3.8, 4.1.3.6
   CoA + citrate + ATP <=> acetyl-CoA(4-) + oxaloacetate + ADP + phosphate  (intracellular)
   Genes: PputW619_3517 or PputW619_3049
   KEGG R00352

23. Acetate:CoA ligase (AMP-forming), EC 6.2.1.1
   diphosphate(3-) + AMP + acetyl-CoA(4-) <=> CoA + acetate + ATP  (intracellular)
   Genes: PputW619_0731 or PputW619_3458 or PputW619_3776 or MetaCyc_GHHJ_736_MONOMER or MetaCyc_GHHJ_3833_MONOMER
   KEGG R00235

24. ATP:acetate phosphotransferase, EC 2.7.2.1, 2.7.2.15
   acetyl phosphate(2-) + ADP <=> acetate + ATP  (intracellular)
   Genes: MetaCyc_GHHJ_4224_MONOMER
   KEGG R00315

25. Acetyl-CoA:acetyl-CoA C-acetyltransferase, EC 2.3.1.16, 2.3.1.9
   CoA + acetoacetyl-CoA(4-) <=> 2 acetyl-CoA(4-)  (intracellular)
   Genes: PputW619_0803 or PputW619_2050 or PputW619_2196 or PputW619_3344 or PputW619_3456 or PputW619_4582
   KEGG R00238

26. acetyl-CoA:phosphate acetyltransferase, EC 2.3.1.8
   CoA + acetyl phosphate(2-) <=> acetyl-CoA(4-) + phosphate  (intracellular)
   Genes: PputW619_4415 or MetaCyc_GHHJ_4478_MONOMER
   KEGG R00230

27. Acetyl-CoA:carbon-dioxide ligase (ADP-forming), EC 6.4.1.2
   H(+) + malonyl-CoA(5-) + ADP + phosphate <=> acetyl-CoA(4-) + ATP + bicarbonate  (intracellular)
   Genes: PputW619_1557 or PputW619_4066 or PputW619_4606 or PputW619_4607
   KEGG R00742

28. ATP:pyruvate,water phosphotransferase, EC 2.7.9.2
   H2O + pyruvate + ATP <=> 2 H(+) + AMP + phosphoenolpyruvate + phosphate  (intracellular)
   Genes: PputW619_1600 or PputW619_1002 or PputW619_2308 or PputW619_3626 or MetaCyc_GHHJ_1638_MONOMER
   KEGG R00199

29. citrate hydro-lyase (cis-aconitate-forming), EC 4.2.1.3, 4.2.1.4
   H2O + cis-aconitate(3-) <=> citrate  (intracellular)
   Genes: PputW619_1631 or PputW619_1777 or PputW619_1780 or MetaCyc_GHHJ_1669_MONOMER or MetaCyc_GHHJ_1823_MONOMER or MetaCyc_GHHJ_1820_MONOMER
   KEGG R01325

30. 3-Hydroxypropionyl-CoA hydro-lyase, EC 4.2.1.116, 4.2.1.17
   H2O + acryloyl-CoA(4-) <=> 3-hydroxypropanoyl-CoA(4-)  (intracellular)
   Genes: PputW619_1454 or PputW619_1652 or PputW619_1841 or PputW619_2625 or PputW619_3343 or PputW619_3454
   KEGG R03045

31. (3S)-citramalyl-CoA hydro-lyase (mesaconyl-C4-CoA-forming)
   (3S)-citramalyl-CoA(5-) <=> mesaconyl-C4-CoA + H2O  (intracellular)
   Genes: PputW619_3045
   KEGG R09282

Subsystem: Carbon fixation pathways in prokaryotes